# Cardiolipin Biosynthesis CL(i-13:0/i-13:0/i-20:0/25:0) (SMP0558442)

Organism: Bos taurus
Category: Metabolite Pathway / Metabolic
Propagated by homology from SMP0383202

## Description
Cardiolipin (CL) is an important component of the inner mitochondrial membrane where it constitutes about 20% of the total lipid composition. It is essential for the optimal function of numerous enzymes that are involved in mitochondrial energy metabolism (Wikipedia). Cardiolipin biosynthesis occurs mainly in the mitochondria, but there also exists an alternative synthesis route for CDP-diacylglycerol that takes place in the endoplasmic reticulum. This second route may supplement this pathway. All membrane-localized enzymes are coloured dark green in the image. First, dihydroxyacetone phosphate (or glycerone phosphate) from glycolysis is used by the cytosolic enzyme glycerol-3-phosphate dehydrogenase [NAD(+)] to synthesize sn-glycerol 3-phosphate. Second, the mitochondrial outer membrane enzyme glycerol-3-phosphate acyltransferase esterifies an acyl-group to the sn-1 position of sn-glycerol 3-phosphate to form 1-acyl-sn-glycerol 3-phosphate (lysophosphatidic acid or LPA). Third, the enzyme 1-acyl-sn-glycerol-3-phosphate acyltransferase converts LPA into phosphatidic acid (PA or 1,2-diacyl-sn-glycerol 3-phosphate) by esterifying an acyl-group to the sn-2 position of the glycerol backbone. PA is then transferred to the inner mitochondrial membrane to continue cardiolipin synthesis. Fourth, magnesium-dependent phosphatidate cytidylyltransferase catalyzes the conversion of PA into CDP-diacylglycerol. Fifth, CDP-diacylglycerol--glycerol-3-phosphate 3-phosphatidyltransferase synthesizes phosphatidylglycerophosphate (PGP). Sixth, phosphatidylglycerophosphatase and protein-tyrosine phosphatase dephosphorylates PGP to form phosphatidylglycerol (PG). Last, cardiolipin synthase catalyzes the synthesis of cardiolipin by transferring a phosphatidyl group from a second CDP-diacylglycerol to PG. It requires a divalent metal cation cofactor.

## Reactions among these elements
1. Dihydroxyacetone phosphate + NADH => Glycerol 3-phosphate + NAD; catalysed by Glycerol-3-phosphate dehydrogenase [NAD(+)], cytoplasmic (GPD1)
2. Isotridecanoyl-CoA + Glycerol 3-phosphate => Coenzyme A + LysoPA(i-13:0/0:0); catalysed by Glycerol-3-phosphate acyltransferase
3. LysoPA(i-13:0/0:0) + Isotridecanoyl-CoA => PA(i-13:0/i-13:0) + Coenzyme A; catalysed by 1-Acyl-sn-glycerol-3-phosphate acyltransferase epsilon
4. Cytidine triphosphate + PA(i-13:0/i-13:0) => Pyrophosphate + CDP-DG(i-13:0/i-13:0); catalysed by Phosphatidate cytidylyltransferase 2
5. CDP-DG(i-13:0/i-13:0) + Glycerol 3-phosphate => PGP(i-13:0/i-13:0) + Cytidine monophosphate; catalysed by CDP-diacylglycerol--glycerol-3-phosphate 3-phosphatidyltransferase, mitochondrial

## Proteins
Glycerol-3-phosphate dehydrogenase [NAD(+)], cytoplasmic (GPD1, Q5EA88); Glycerol-3-phosphate dehydrogenase [NAD(+)], cytoplasmic (GPD1, Q2HJE6); Phosphatidate cytidylyltransferase 2 (CDS2, A0JNC1); CDP-diacylglycerol--glycerol-3-phosphate 3-phosphatidyltransferase, mitochondrial (PGS1, Q2KJ28); Glycerol-3-phosphate acyltransferase; 1-Acyl-sn-glycerol-3-phosphate acyltransferase epsilon; Phosphatidylglycerophosphatase and protein-tyrosine phosphatase 1; Cardiolipin synthase

## Genes in the diagram
GPAM, AGPAT4, PTPMT1, CRLS1

## Metabolites
CDP-DG(i-13:0/i-13:0); Coenzyme A; Cytidine monophosphate; Cytidine triphosphate; Dihydroxyacetone phosphate; Glycerol 3-phosphate; Hydrogen Ion; Isotridecanoyl-CoA; LysoPA(i-13:0/0:0); NAD; NADH; PA(i-13:0/i-13:0); PG(16:0/16:0); PGP(i-13:0/i-13:0); Phosphate; Pyrophosphate; Water

## References
PMID 16305752, PMID 16276094, PMID 19393038